One subsystem of Saccharomyces cerevisiae-O-971.6200882588859 (SandraCastilloPriego/CarveFungi), a genome-scale metabolic model of Saccharomyces cerevisiae: 15 reactions and 10 genes.
The model file names no subsystems; reactions are grouped by the subsystem or pathway that their identifiers have in BiGG, VMH, KEGG or MetaCyc, so a group may be only a fragment of its pathway.

1. Phosphoenolpyruvate:D-erythrose-4-phosphate C-(1-carboxyvinyl)transferase (phosphate hydrolysing. 2-carboxy-2-oxoethyl-forming) (2.5.1.54)
   D-erythrose 4-phosphate(2-) + H2O + phosphonatoenolpyruvate => 2-dehydro-3-deoxy-D-arabino-heptonate 7-phosphate + phosphate  (cytosol)
   Genes: NP_009808.1 or NP_010320.3

2. 2-Dehydro-3-deoxy-D-arabino-heptonate 7-phosphate phosphate-lyase (cyclyzing) (4.2.3.4)
   2-dehydro-3-deoxy-D-arabino-heptonate 7-phosphate => 3-dehydroquinate + phosphate  (cytosol)
   Genes: NP_010412.1

3. 3-Dehydroquinate hydro-lyase (4.2.1.10)
   3-dehydroquinate => 3-dehydroshikimate + H2O  (cytosol)
   Genes: NP_010412.1

4. Shikimate:NADP+ 3-oxidoreductase (1.1.1.25|1.1.1.282)
   3-dehydroshikimate + 2 H+ + NADPH(4-) => NADP(3-) + shikimate  (cytosol)
   Genes: NP_010412.1

5. Prephenate:NADP+ oxidoreductase(decarboxylating) (1.3.1.13)
   NADP(3-) + (1s,4s)-prephenate(2-) => 3-(4-hydroxyphenyl)pyruvate + CO2 + NADPH(4-)  (cytosol)
   Genes: NP_009725.1

6. ATP:shikimate 3-phosphotransferase (2.7.1.71)
   ATP(4-) + shikimate => ADP(3-) + 2 H+ + shikimate 5-phosphate(3-)  (cytosol)
   Genes: NP_010412.1

7. Phosphoenolpyruvate:3-phosphoshikimate 5-O-(1-carboxyvinyl)-transferase (2.5.1.19)
   phosphonatoenolpyruvate + shikimate 5-phosphate(3-) => 5-O-(1-carboxylatovinyl)-3-phosphonatoshikimate + phosphate  (cytosol)
   Genes: NP_010412.1

8. 5-O-(1-Carboxyvinyl)-3-phosphoshikimate phosphate-lyase (chorismate-forming) (4.2.3.5)
   5-O-(1-carboxylatovinyl)-3-phosphonatoshikimate => chorismate(2-) + phosphate  (cytosol)
   Genes: NP_011367.1

9. Chorismate pyruvate-lyase (amino-accepting) (4.1.3.27)
   chorismate(2-) + L-glutamine zwitterion => anthranilate + L-glutamate + H+ + pyruvate  (cytosol)
   Genes: NP_012711.1 or NP_011014.1

10. N-(5-Phospho-D-ribosyl)anthranilate:pyrophosphate phosphoribosyl-transferase (2.4.2.18)
   anthranilate + 5-O-phosphonato-alpha-D-ribofuranosyl diphosphate(5-) => diphosphate(3-) + N-(5-phosphonato-beta-D-ribosyl)anthranilate  (cytosol)
   Genes: NP_010641.3

11. N-(5-Phospho-D-ribosyl)anthranilate ketol-isomerase (5.3.1.24)
   N-(5-phosphonato-beta-D-ribosyl)anthranilate => 1-(2-carboxylatophenylamino)-1-deoxy-D-ribulose 5-phosphate(3-)  (cytosol)
   Genes: NP_012711.1

12. 1-(2-Carboxyphenylamino)-1-deoxy-D-ribulose-5-phosphate carboxy-lyase(cyclizing) (4.1.1.48)
   1-(2-carboxylatophenylamino)-1-deoxy-D-ribulose 5-phosphate(3-) + H+ => (1S,2R)-1-C-(indol-3-yl)glycerol 3-phosphate(2-) + CO2 + H2O  (cytosol)
   Genes: NP_012711.1

13. chorismate pyruvate-lyase (amino-accepting anthranilate-forming) (4.1.3.27)
   chorismate(2-) + ammonium => anthranilate + H2O + H+ + pyruvate  (cytosol)
   Genes: NP_012711.1 or NP_011014.1

14. Chorismate pyruvatemutase (5.4.99.5)
   chorismate(2-) => (1s,4s)-prephenate(2-)  (cytosol)
   Genes: NP_015385.1

15. prephenate hydro-lyase (decarboxylating phenylpyruvate-forming) (4.2.1.51|4.2.1.91)
   H+ + (1s,4s)-prephenate(2-) => CO2 + H2O + keto-phenylpyruvate  (cytosol)
   Genes: NP_014083.2

Genes: NP_010412.1, NP_009725.1, NP_010641.3, NP_009808.1, NP_010320.3, NP_012711.1, NP_011014.1, NP_014083.2, NP_011367.1, NP_015385.1

Subsystem: Phenylalanine, tyrosine and tryptophan biosynthesis